One subsystem of 239935.0 (lanl/friendlyNets), a genome-scale metabolic model of Akkermansia muciniphila: 35 reactions and 11 genes.
The model file names no subsystems; reactions are grouped by the subsystem or pathway that their identifiers have in BiGG, VMH, KEGG or MetaCyc, so a group may be only a fragment of its pathway.

- (R)-3-Hydroxyoctanoyl-[acyl-carrier protein] <-> (2E)-Octenoyl-[acp] + H2O in the cytosol. (3R)-3-Hydroxybutanoyl-[acyl-carrier-protein] hydro-lyase (EC 2.3.1.85, 2.3.1.86, 4.2.1.58), encoded by GOZ73_RS10560.
- NADH + H+ + (2E)-Octenoyl-[acp] -> NAD + Octanoyl-ACP in the cytosol. Octanoyl-[acyl-carrier protein]:malonyl-CoA C-acyltransferase(decarboxylating, oxoacyl- and enoyl-reducing) (EC 1.3.1.9, 2.3.1.86), encoded by WP_022198798.1.
- H2O + Octanoyl-ACP -> H+ + octanoate + ACP in the cytosol. fatty-acyl-ACP hydrolase (EC 3.1.2.-, 3.1.2.14), encoded by WP_215840871.1.
- hexadecanoyl-acp + CoA + H+ <-> Palmitoyl-CoA + ACP in the cytosol. [Acyl-carrier-protein] acetyltransferase, encoded by fabD.
- H+ + Malonyl-CoA + ACP <-> CoA + Malonyl-acyl-carrierprotein- in the cytosol. Malonyl-CoA:[acyl-carrier-protein] S-malonyltransferase (EC 2.3.1.39, 2.3.1.85, 2.3.1.86), encoded by fabD or GOZ73_RS03645.
- Butyryl-ACP + Malonyl-acyl-carrierprotein- -> 3-Oxohexanoyl-[acp] + CO2 + ACP in the cytosol. butyryl-[acyl-carrier protein]:malonyl-[acyl-carrier-protein] C-acyltransferase (decarboxylating) (EC 2.3.1.179, 2.3.1.180, 2.3.1.41), encoded by WP_031930939.1 or WP_215842031.1.
- D-3-Hydroxyhexanoyl-[acp] + NADP <-> NADPH + 3-Oxohexanoyl-[acp] in the cytosol. (3R)-3-Hydroxyhexanoyl-[acyl-carrier-protein]:NADP+ oxidoreductase (EC 1.1.1.100, 2.3.1.85, 2.3.1.86), encoded by fabG.
- Acetyl-CoA + ACP <-> CoA + Acetyl-ACP in the cytosol. acetyl-CoA:[acyl-carrier-protein] S-acetyltransferase (EC 2.3.1.179, 2.3.1.180, 2.3.1.38), encoded by GOZ73_RS03645.
- Acetyl-ACP + Malonyl-acyl-carrierprotein- -> CO2 + Acetoacetyl-ACP + ACP in the cytosol. Acyl-[acyl-carrier-protein]:malonyl-[acyl-carrier-protein] C-acyltransferase (decarboxylating) (EC 2.3.1.179, 2.3.1.180, 2.3.1.41), encoded by WP_031930939.1 or WP_215842031.1.
- NADP + (R)-3-Hydroxybutanoyl-[acyl-carrier protein] <-> NADPH + Acetoacetyl-ACP in the cytosol. (3R)-3-Hydroxybutanoyl-[acyl-carrier protein]:NADP+ oxidoreductase (EC 1.1.1.100, 2.3.1.85, 2.3.1.86), encoded by fabG.
- Hexanoyl-ACP + H+ + Malonyl-acyl-carrierprotein- -> 3-oxooctanoyl-acp + CO2 + ACP in the cytosol. hexanoyl-[acyl-carrier protein]:malonyl-[acyl-carrier-protein] C-acyltransferase (decarboxylating) (EC 2.3.1.179, 2.3.1.180, 2.3.1.41), encoded by WP_031930939.1 or WP_215842031.1.
- NADP + (R)-3-Hydroxyoctanoyl-[acyl-carrier protein] <-> NADPH + H+ + 3-oxooctanoyl-acp in the cytosol. (3R)-3-Hydroxyoctanoyl-[acyl-carrier-protein]:NADP+ oxidoreductase (EC 1.1.1.100, 2.3.1.85, 2.3.1.86), encoded by fabG.
- Acetyl-CoA + Malonyl-acyl-carrierprotein- -> Acetoacetyl-ACP + CoA + CO2 in the cytosol. FabH (EC 2.3.1.180), encoded by WP_123038937.1.
- Decanoyl-ACP + Malonyl-acyl-carrierprotein- -> 3-oxododecanoyl-acp + CO2 + ACP in the cytosol. Decanoyl-[acyl-carrier protein]:malonyl-[acyl-carrier-protein] C-acyltransferase (decarboxylating) (EC 2.3.1.179, 2.3.1.180, 2.3.1.41), encoded by WP_031930939.1 or WP_215842031.1.
- D-3-Hydroxydodecanoyl-[acp] + NADP <-> NADPH + 3-oxododecanoyl-acp in the cytosol. (3R)-3-Hydroxydodecanoyl-[acyl-carrier-protein]:NADP+ oxidoreductase (EC 1.1.1.100, 2.3.1.85, 2.3.1.86), encoded by fabG.
- Dodecanoyl-ACP + Malonyl-acyl-carrierprotein- -> 3-oxotetradecanoyl-acp + CO2 + ACP in the cytosol. dodecanoyl-[acyl-carrier-protein]:malonyl-[acyl-carrier-protein] C-acyltransferase (decarboxylating) (EC 2.3.1.179, 2.3.1.180, 2.3.1.41), encoded by WP_031930939.1 or WP_215842031.1.
- NADP + HMA <-> NADPH + 3-oxotetradecanoyl-acp in the cytosol. (3R)-3-Hydroxytetradecanoyl-[acyl-carrier-protein]:NADP+ oxidoreductase (EC 1.1.1.100, 2.3.1.85, 2.3.1.86), encoded by fabG.
- Myristoyl-ACP + Malonyl-acyl-carrierprotein- -> CO2 + 3-oxohexadecanoyl-acp + ACP in the cytosol. Tetradecanoyl-[acyl-carrier protein]:malonyl-[acyl-carrier-protein] C-acyltransferase (decarboxylating) (EC 2.3.1.179, 2.3.1.180, 2.3.1.41), encoded by WP_031930939.1 or WP_215842031.1.
- R-3-hydroxypalmitoyl-acyl-carrierprotein- + NADP <-> 3-oxohexadecanoyl-acp + NADPH in the cytosol. (3R)-3-Hydroxypalmitoyl-[acyl-carrier-protein]:NADP+ oxidoreductase (EC 1.1.1.100, 2.3.1.85, 2.3.1.86), encoded by fabG.
- Octanoyl-ACP + Malonyl-acyl-carrierprotein- -> CO2 + 3-oxodecanoyl-acp + ACP in the cytosol. Octanoyl-[acyl-carrier protein]:malonyl-[acyl-carrier-protein] C-acyltransferase (decarboxylating) (EC 2.3.1.179, 2.3.1.180, 2.3.1.41), encoded by WP_031930939.1 or WP_215842031.1.
- (R)-3-Hydroxydecanoyl-[acyl-carrier protein] + NADP <-> 3-oxodecanoyl-acp + NADPH + H+ in the cytosol. (3R)-3-Hydroxydecanoyl-[acyl-carrier-protein]:NADP+ oxidoreductase (EC 1.1.1.100, 2.3.1.85, 2.3.1.86), encoded by fabG.
- (R)-3-Hydroxybutanoyl-[acyl-carrier protein] <-> But-2-enoyl-[acyl-carrier protein] + H2O in the cytosol. (3R)-3-Hydroxybutanoyl-[acyl-carrier-protein] hydro-lyase (EC 4.2.1.58), encoded by GOZ73_RS10560.
- NADH + 2 H+ + But-2-enoyl-[acyl-carrier protein] -> NAD + Butyryl-ACP in the cytosol. Butyryl-[acyl-carrier protein]:malonyl-CoA C-acyltransferase(decarboxylating, oxoacyl- and enoyl-reducing) (EC 1.3.1.9, 2.3.1.86), encoded by WP_022198798.1.
- (2E)-Decenoyl-[acp] + NADH + 2 H+ -> NAD + Decanoyl-ACP in the cytosol. Decanoyl-[acyl-carrier protein]:malonyl-CoA C-acyltransferase(decarboxylating, oxoacyl- and enoyl-reducing) (EC 1.3.1.9, 2.3.1.86), encoded by WP_022198798.1.
- H2O + Decanoyl-ACP -> Decanoate + H+ + ACP in the cytosol. fatty-acyl-ACP hydrolase (EC 3.1.2.-, 3.1.2.14), encoded by WP_215840871.1.
- D-3-Hydroxyhexanoyl-[acp] <-> (2E)-Hexenoyl-[acp] + H2O in the cytosol. (3R)-3-Hydroxybutanoyl-[acyl-carrier-protein] hydro-lyase (EC 2.3.1.85, 2.3.1.86, 4.2.1.58), encoded by GOZ73_RS10560.
- NADH + H+ + (2E)-Hexenoyl-[acp] -> NAD + Hexanoyl-ACP in the cytosol. Hexanoyl-[acyl-carrier protein]:malonyl-CoA C-acyltransferase(decarboxylating, oxoacyl- and enoyl-reducing) (EC 1.3.1.9, 2.3.1.86), encoded by WP_022198798.1.
- D-3-Hydroxydodecanoyl-[acp] <-> H2O + (2E)-Dodecenoyl-[acp] in the cytosol. (3R)-3-Hydroxybutanoyl-[acyl-carrier-protein] hydro-lyase (EC 2.3.1.85, 2.3.1.86, 4.2.1.58), encoded by GOZ73_RS10560.
- (2E)-Dodecenoyl-[acp] + NADH + 2 H+ -> Dodecanoyl-ACP + NAD in the cytosol. Dodecanoyl-[acyl-carrier protein]:malonyl-CoA C-acyltransferase(decarboxylating, oxoacyl- and enoyl-reducing) (EC 1.3.1.9, 2.3.1.86), encoded by WP_022198798.1.
- H2O + Dodecanoyl-ACP -> ddca + H+ + ACP in the cytosol. Dodecanoyl-[acyl-carrier-protein] hydrolase (EC 3.1.2.14, 3.1.2.21), encoded by WP_215840871.1.
- ATP + Acetyl-CoA + H2CO3 -> ADP + Phosphate + H+ + Malonyl-CoA in the cytosol. Acetyl-CoA:carbon-dioxide ligase (ADP-forming) (EC 6.4.1.2), encoded by GOZ73_RS01065 or GOZ73_RS01065 or WP_012419262.1.
- (2E)-Tetradecenoyl-[acp] + NADH + 2 H+ -> NAD + Myristoyl-ACP in the cytosol. Tetradecanoyl-[acyl-carrier protein]:malonyl-CoA C-acyltransferase(decarboxylating, oxoacyl- and enoyl-reducing) (EC 1.3.1.9, 2.3.1.86), encoded by WP_022198798.1.
- R-3-hydroxypalmitoyl-acyl-carrierprotein- <-> H2O + (2E)-Hexadecenoyl-[acp] in the cytosol. (3R)-3-Hydroxypalmitoyl-[acyl-carrier-protein] hydro-lyase (EC 2.3.1.85, 2.3.1.86, 4.2.1.61), encoded by GOZ73_RS10560.
- (2E)-Hexadecenoyl-[acp] + NADH + H+ -> NAD + hexadecanoyl-acp in the cytosol. Hexadecanoyl-[acyl-carrier protein]:malonyl-CoA C-acyltransferase(decarboxylating, oxoacyl- and enoyl-reducing) (EC 1.3.1.9, 2.3.1.86), encoded by WP_022198798.1.
- H2O + hexadecanoyl-acp -> Palmitate + ACP in the cytosol. Oleoyl-[acyl-carrier-protein] hydrolase (EC 2.3.1.85, 3.1.2.14), encoded by WP_215840871.1.

Genes: GOZ73_RS10560, WP_031930939.1, WP_215842031.1, WP_022198798.1, WP_123038937.1, fabD, fabG, WP_215840871.1, GOZ73_RS03645, GOZ73_RS01065, WP_012419262.1

Subsystem: Fatty acid biosynthesis